SRR9274755.asm1 (Gibbons-Lab/2021_microbiome_course_data): Methionine Metabolism
Organism: an organism or community that the file does not name
27 reactions and 21 genes.
The model file names no subsystems; reactions are grouped by the subsystem or pathway that their identifiers have in BiGG, VMH, KEGG or MetaCyc, so a group may be only a fragment of its pathway.

1. Acireductone dioxygenase (ARD_1), EC 1.13.11.54
   1,2-Dihydroxy-5-(methylthio)pent-1-en-3-one + O2 → 4-Methylthio-2-oxobutanoate + Formate + H+  (cytosol)
   Rhea 24504, 24505; KEGG R07364; MetaNetX MNXR95227

2. Methionine transaminase (ARAT), EC 2.6.1.5, 2.6.1.57
   4-Methylthio-2-oxobutanoate + L-Glutamate ⇌ 2-Oxoglutarate + H+ + L-Methionine  (cytosol)
   Genes: k141_95_10
   Rhea 25796, 25797; KEGG R07396; MetaNetX MNXR95923

3. Methionine adenosyltransferase (METAT), EC 2.5.1.6
   ATP + H2O + L-Methionine → S-Adenosyl-L-methionine + Phosphate + Diphosphate  (cytosol)
   Genes: k141_45_63
   Rhea 21080, 21081; KEGG R00177; MetaNetX MNXR101407

4. Homocysteine S-methyltransferase (HCYSMT), EC 2.1.1.10
   S-Adenosyl-L-methionine + L-Homocysteine → S-Adenosyl-L-homocysteine + H+ + L-Methionine  (cytosol)
   Genes: k141_62_37 or k141_92_55
   Rhea 21820, 21821; KEGG R00650; MetaNetX MNXR100577

5. S-adenosylhomocysteine nucleosidase (AHCYSNS), EC 3.2.2.9
   S-Adenosyl-L-homocysteine + H2O → Adenine + S-Ribosyl-L-homocysteine  (cytosol)
   Genes: k141_17_67 or k141_62_32
   Rhea 17805, 17806; KEGG R00194; MetaNetX MNXR95625

6. S-ribosylhomocysteine cleavage enzyme (RHCCE), EC 4.4.1.21
   S-Ribosyl-L-homocysteine → 4,5-dihydroxy-2,3-pentanedione + L-Homocysteine  (cytosol)
   Genes: k141_17_68
   Rhea 17753, 17754; KEGG R01291; MetaNetX MNXR104026

7. Adenosylhomocysteinase (AHCi), EC 3.3.1.1
   S-Adenosyl-L-homocysteine + H2O ⇌ Adenosine + L-Homocysteine  (cytosol)
   Genes: k141_17_67
   Rhea 21708, 21709; KEGG R00192; MetaNetX MNXR95492

8. Cystathionine beta synthase (CYSTS), EC 4.2.1.22
   L-Homocysteine + L-Serine → L-Cystathionine + H2O  (cytosol)
   Genes: k141_56_46 or k141_69_8
   Rhea 10112, 10113; KEGG R01290; MetaNetX MNXR97019

9. Cystathionine g lyase (CYSTGL), EC 4.4.1.1
   L-Cystathionine + H2O → 2-Oxobutanoate + L-Cysteine + Ammonium  (cytosol)
   Genes: k141_122_73 or k141_38_11
   Rhea 14005, 14006; KEGG R01001; MetaNetX MNXR97012

10. Metb1 (rev) (METB1), EC 2.5.1.48
   O Acetyl L homoserine + L-Cysteine ⇌ Acetate + L-Cystathionine + H+  (cytosol)
   Genes: k141_38_11
   Rhea 30931, 30932; KEGG R03217; MetaNetX MNXR95637

11. HCYSS2
   Acetate + H+ + L-Homocysteine + Sulfite + Oxidized thioredoxin → O Acetyl L homoserine + Reduced thioredoxin + Thiosulfate  (cytosol)
   Genes: k141_38_11

12. O acetylhomoserine  thiol  lyase (AHSERL), EC 2.5.1.49
   O Acetyl L homoserine + Methanethiol → Acetate + H+ + L-Methionine  (cytosol)
   Genes: k141_38_11 or (k141_122_73 and k141_69_8)
   Rhea 10048, 10049; KEGG R00651; MetaNetX MNXR95634

13. Methionine g lyase (METGL), EC 4.4.1.11
   H2O + L-Methionine → 2-Oxobutanoate + Methanethiol + Ammonium  (cytosol)
   Genes: k141_38_11
   Rhea 23800, 23801; KEGG R00654; MetaNetX MNXR101474

14. Methionine oxidation (spontaneous) (METOX1s)
   Hydrogen peroxide + L-Methionine → H2O + L-Methionine Sulfoxide  (cytosol)
   Genes: none (spontaneous)
   MetaNetX MNXR101479

15. L-methionine-S-oxide reductase (METSOXR1), EC 1.8.4.13, 1.8.4.14
   L-Methionine Sulfoxide + Reduced thioredoxin → H2O + L-Methionine + Oxidized thioredoxin  (cytosol)
   Genes: k141_111_59 or k141_119_82 or k141_40_153 or k141_87_7 or (k141_111_59 and k141_96_13) or (k141_119_82 and k141_87_7) or (k141_119_82 and k141_96_13) or (k141_40_153 and k141_87_7) or (k141_40_153 and k141_96_13)
   KEGG R02025; MetaNetX MNXR101484

16. Methionine oxidation 2 (spontaneous) (METOX2s)
   Hydrogen peroxide + L-Methionine → H2O + L-methionine-R-sulfoxide  (cytosol)
   Genes: none (spontaneous)
   MetaNetX MNXR138590

17. L-methionine-R-sulfoxide reductase (METSOXR2), EC 1.8.4.14
   L-methionine-R-sulfoxide + Reduced thioredoxin → H2O + L-Methionine + Oxidized thioredoxin  (cytosol)
   Genes: k141_111_59 or k141_119_82 or k141_40_153 or (k141_111_59 and k141_96_13) or (k141_119_82 and k141_96_13) or (k141_40_153 and k141_96_13)
   KEGG R07608; MetaNetX MNXR138594

18. MS_1
   L-Homocysteine + 5 Methyltetrahydropteroyltri L glutamate C25H36N8O12 ⇌ Tetrahydropteroyltri L glutamate C24H34N8O12 + L-Methionine  (cytosol)
   Genes: k141_81_30

19. O acetylhomoserine  thiol  lyase (AHSERL2), EC 2.5.1.49
   O Acetyl L homoserine + Hydrogen sulfide → Acetate + H+ + L-Homocysteine  (cytosol)
   Genes: k141_122_73 or k141_38_11
   Rhea 27822, 27823; KEGG R01287; MetaNetX MNXR95631

20. Methionine synthase (METS), EC 2.1.1.13
   5-Methyltetrahydrofolate + L-Homocysteine → H+ + L-Methionine + 5,6,7,8-Tetrahydrofolate  (cytosol)
   Genes: k141_27_31 or k141_92_55
   Rhea 11172, 11173; KEGG R00946; MetaNetX MNXR101481

21. O succinylhomoserine lyase  H2S (SHSL2), EC 2.5.1.-, 2.5.1.48
   Hydrogen sulfide + O-Succinyl-L-homoserine ⇌ L-Homocysteine + Succinate + H+  (cytosol)
   Genes: k141_38_11
   Rhea 27826, 27827; KEGG R01288; MetaNetX MNXR104382

22. O-succinylhomoserine lyase (H2S) (SHSL2r), EC 2.5.1.-, 2.5.1.48
   Hydrogen sulfide + O-Succinyl-L-homoserine ⇌ H+ + L-Homocysteine + Succinate  (cytosol)
   Genes: k141_38_11
   Rhea 27826, 27827; KEGG R01288; MetaNetX MNXR104382

23. Cystathionine b-lyase (CYSTL), EC 4.4.1.8
   L-Cystathionine + H2O → L-Homocysteine + Ammonium + Pyruvate  (cytosol)
   Genes: k141_100_109 or k141_38_11 or k141_94_46
   Rhea 13965, 13966; KEGG R01286; MetaNetX MNXR96469

24. O-succinylhomoserine lyase (L-cysteine) (SHSL1), EC 2.5.1.48
   L-Cysteine + O-Succinyl-L-homoserine → L-Cystathionine + H+ + Succinate  (cytosol)
   Genes: k141_122_73 or k141_38_11
   Rhea 20397, 20398; KEGG R03260; MetaNetX MNXR104380

25. Homoserine O trans acetylase (HSERTA), EC 2.3.1.31
   Acetyl-CoA + L-Homoserine → O Acetyl L homoserine + CoA  (cytosol)
   Genes: k141_100_136 or k141_38_11
   Rhea 13701, 13702; KEGG R01776; MetaNetX MNXR100736

26. Homoserine O-succinyltransferase (HSST), EC 2.3.1.46
   L-Homoserine + Succinyl-CoA → CoA + O-Succinyl-L-homoserine  (cytosol)
   Genes: k141_100_136
   Rhea 22008, 22009; KEGG R01777; MetaNetX MNXR100741

27. O succinylhomoserine lyase  elimination   reversible (SHSL4r), EC 2.5.1.48, 4.2.99.9
   H2O + O-Succinyl-L-homoserine → 2-Oxobutanoate + H+ + Ammonium + Succinate  (cytosol)
   Genes: k141_38_11
   KEGG R00999; MetaNetX MNXR104384

Genes: k141_17_67, k141_62_32, k141_38_11, k141_122_73, k141_69_8, k141_95_10, k141_100_109, k141_94_46, k141_56_46, k141_62_37, k141_92_55, k141_100_136, k141_45_63, k141_27_31, k141_111_59, k141_119_82, k141_40_153, k141_87_7, k141_96_13, k141_81_30, k141_17_68